A KEGG organism pathway
Organism: Geobacillus zalihae (Prokaryotes > Bacteria > Bacilli > Geobacillus)
Derived from the reference map by orthology, which does not show that the pathway is active here.

[Reaction sequence 1]
1. Pyruvate => (S)-2-Acetolactate. (S)-2-Acetolactate + CO2 <=> 2 Pyruvate (R00226, EC 2.2.1.6). Catalysed by acetolactate synthase I/II/III large subunit: IC807_06310, ilvB (IC807_09445), IC807_15555; acetolactate synthase I/III small subunit: ilvN (IC807_09440).
2. (S)-2-Acetolactate <=> 3-Hydroxy-3-methyl-2-oxobutanoic acid (R05071, EC 1.1.1.86). Catalysed by ketol-acid reductoisomerase: ilvC (IC807_09435).
3. 3-Hydroxy-3-methyl-2-oxobutanoic acid => (R)-2,3-Dihydroxy-3-methylbutanoate. (R)-2,3-Dihydroxy-3-methylbutanoate + NADP+ <=> 3-Hydroxy-3-methyl-2-oxobutanoic acid + NADPH + H+ (R04440, EC 1.1.1.86). Catalysed by ketol-acid reductoisomerase: ilvC.
Alternative to steps 2-3: (S)-2-Acetolactate => (R)-2,3-Dihydroxy-3-methylbutanoate. (R)-2,3-Dihydroxy-3-methylbutanoate + NADP+ <=> (S)-2-Acetolactate + NADPH + H+ (R04439, EC 1.1.1.86). Catalysed by ketol-acid reductoisomerase: ilvC.
4. (R)-2,3-Dihydroxy-3-methylbutanoate => 3-Methyl-2-oxobutanoic acid. (R)-2,3-Dihydroxy-3-methylbutanoate <=> 3-Methyl-2-oxobutanoic acid + H2O (R04441, EC 4.2.1.9). Catalysed by dihydroxy-acid dehydratase: ilvD (IC807_06215).
5. 3-Methyl-2-oxobutanoic acid <=> L-Valine. L-Valine + 2-Oxoglutarate <=> 3-Methyl-2-oxobutanoic acid + L-Glutamate (R01214, EC 2.6.1.42). Catalysed by branched-chain amino acid aminotransferase: ilvE (IC807_09450).
6. New starting compound: 2-Oxobutanoate => (S)-2-Aceto-2-hydroxybutanoate. Pyruvate + 2-Oxobutanoate <=> (S)-2-Aceto-2-hydroxybutanoate + CO2 (R08648, EC 2.2.1.6). Catalysed by acetolactate synthase I/II/III large subunit: IC807_06310, ilvB, IC807_15555; acetolactate synthase I/III small subunit: ilvN.
7. (S)-2-Aceto-2-hydroxybutanoate <=> (R)-3-Hydroxy-3-methyl-2-oxopentanoate (R05069, EC 1.1.1.86). Catalysed by ketol-acid reductoisomerase: ilvC.
8. (R)-3-Hydroxy-3-methyl-2-oxopentanoate => (R)-2,3-Dihydroxy-3-methylpentanoate. (R)-2,3-Dihydroxy-3-methylpentanoate + NADP+ <=> (R)-3-Hydroxy-3-methyl-2-oxopentanoate + NADPH + H+ (R05068, EC 1.1.1.86). Catalysed by ketol-acid reductoisomerase: ilvC.
9. (R)-2,3-Dihydroxy-3-methylpentanoate => (S)-3-Methyl-2-oxopentanoic acid. (R)-2,3-Dihydroxy-3-methylpentanoate <=> (S)-3-Methyl-2-oxopentanoic acid + H2O (R05070, EC 4.2.1.9). Catalysed by dihydroxy-acid dehydratase: ilvD.
10. (S)-3-Methyl-2-oxopentanoic acid <=> L-Isoleucine. L-Isoleucine + 2-Oxoglutarate <=> (S)-3-Methyl-2-oxopentanoic acid + L-Glutamate (R02199, EC 2.6.1.42). Catalysed by branched-chain amino acid aminotransferase: ilvE.

[Reaction sequence 2]
1. L-Aspartate => 4-Phospho-L-aspartate. ATP + L-Aspartate <=> ADP + 4-Phospho-L-aspartate (R00480, EC 2.7.2.4). Catalysed by aspartate kinase: dapG (IC807_01985), IC807_12045.
2. 4-Phospho-L-aspartate => L-Aspartate 4-semialdehyde. L-Aspartate 4-semialdehyde + Orthophosphate + NADP+ <=> 4-Phospho-L-aspartate + NADPH + H+ (R02291, EC 1.2.1.11). Catalysed by aspartate-semialdehyde dehydrogenase: asd (IC807_01980).
3. L-Aspartate 4-semialdehyde => (2S,4S)-4-Hydroxy-2,3,4,5-tetrahydrodipicolinate. L-Aspartate 4-semialdehyde + Pyruvate <=> (2S,4S)-4-Hydroxy-2,3,4,5-tetrahydrodipicolinate + H2O (R10147, EC 4.3.3.7). Catalysed by 4-hydroxy-tetrahydrodipicolinate synthase: dapA (IC807_01990), hpaI (IC807_11285).
4. (2S,4S)-4-Hydroxy-2,3,4,5-tetrahydrodipicolinate => 2,3,4,5-Tetrahydrodipicolinate. 2,3,4,5-Tetrahydrodipicolinate + NAD+ + H2O <=> (2S,4S)-4-Hydroxy-2,3,4,5-tetrahydrodipicolinate + NADH + H+ (R04198, EC 1.17.1.8). Catalysed by 4-hydroxy-tetrahydrodipicolinate reductase: IC807_07080. Alternatively: 2,3,4,5-Tetrahydrodipicolinate + NADP+ + H2O <=> (2S,4S)-4-Hydroxy-2,3,4,5-tetrahydrodipicolinate + NADPH + H+ (R04199, EC 1.17.1.8). Catalysed by 4-hydroxy-tetrahydrodipicolinate reductase: IC807_07080.
5. 2,3,4,5-Tetrahydrodipicolinate => N-Acetyl-L-2-amino-6-oxopimelate. 2,3,4,5-Tetrahydrodipicolinate + Acetyl-CoA + H2O <=> N-Acetyl-L-2-amino-6-oxopimelate + CoA (R04364, EC 2.3.1.89). Catalysed by tetrahydrodipicolinate N-acetyltransferase: dapD (IC807_00910).
6. N-Acetyl-L-2-amino-6-oxopimelate => N6-Acetyl-LL-2,6-diaminoheptanedioate. N6-Acetyl-LL-2,6-diaminoheptanedioate + 2-Oxoglutarate <=> N-Acetyl-L-2-amino-6-oxopimelate + L-Glutamate (R04467, EC 2.6.1.-). Catalysed by aminotransferase: IC807_00845.
7. N6-Acetyl-LL-2,6-diaminoheptanedioate => LL-2,6-Diaminoheptanedioate. N6-Acetyl-LL-2,6-diaminoheptanedioate + H2O <=> Acetate + LL-2,6-Diaminoheptanedioate (R02733, EC 3.5.1.47). Catalysed by N-acetyldiaminopimelate deacetylase: IC807_00915.
8. LL-2,6-Diaminoheptanedioate <=> meso-2,6-Diaminoheptanedioate (R02735, EC 5.1.1.7). Catalysed by diaminopimelate epimerase: IC807_10930.
9. meso-2,6-Diaminoheptanedioate => L-Lysine. meso-2,6-Diaminoheptanedioate <=> L-Lysine + CO2 (R00451, EC 4.1.1.20). Catalysed by diaminopimelate decarboxylase: lysA (IC807_07610).

[Reaction sequence 3 (genes listed for only part of it)]
1. L-Aspartate => 4-Phospho-L-aspartate. Reaction R00480 (dapG, IC807_12045), as in step 1 of reaction sequence 2.
2. 4-Phospho-L-aspartate => L-Aspartate 4-semialdehyde. Reaction R02291 (asd), as in step 2 of reaction sequence 2.
3. L-Aspartate 4-semialdehyde => L-Homoserine. L-Homoserine + NAD+ <=> L-Aspartate 4-semialdehyde + NADH + H+ (R01773, EC 1.1.1.3). Catalysed by homoserine dehydrogenase: IC807_10965. Alternatively: L-Homoserine + NADP+ <=> L-Aspartate 4-semialdehyde + NADPH + H+ (R01775, EC 1.1.1.3). Catalysed by homoserine dehydrogenase: IC807_10965.
4. L-Homoserine => O-Succinyl-L-homoserine. Succinyl-CoA + L-Homoserine <=> CoA + O-Succinyl-L-homoserine (R01777, EC 2.3.1.46). Catalysed by homoserine O-succinyltransferase/O-acetyltransferase: metA (IC807_05100).
5. O-Succinyl-L-homoserine => L-Cystathionine. O-Succinyl-L-homoserine + L-Cysteine <=> L-Cystathionine + Succinate (R03260, EC 2.5.1.48). Catalysed by cystathionine gamma-synthase: IC807_00230.
6. From the product of step 3: L-Homoserine => O-Phospho-L-homoserine. ATP + L-Homoserine <=> ADP + O-Phospho-L-homoserine (R01771, EC 2.7.1.39). Catalysed by homoserine kinase: IC807_10955.
7. O-Phospho-L-homoserine => L-Cystathionine. Reaction R13363. No gene is listed for this step.
8. L-Cystathionine => L-Homocysteine. L-Cystathionine + H2O <=> L-Homocysteine + Ammonia + Pyruvate (R01286, EC 4.4.1.13). Catalysed by cysteine-S-conjugate beta-lyase: metC (IC807_00235); cysteine-S-conjugate beta-lyase: IC807_10820.
9. L-Homocysteine => L-Methionine. 5-Methyltetrahydrofolate + L-Homocysteine <=> Tetrahydrofolate + L-Methionine (R00946, EC 2.1.1.13). Catalysed by 5-methyltetrahydrofolate--homocysteine methyltransferase: metH (IC807_17210); methionine synthase / methylenetetrahydrofolate reductase (NADH): IC807_17215. Alternatively: 5-Methyltetrahydropteroyltri-L-glutamate + L-Homocysteine <=> Tetrahydropteroyltri-L-glutamate + L-Methionine (R04405, EC 2.1.1.14). Catalysed by 5-methyltetrahydropteroyltriglutamate--homocysteine methyltransferase: metE (IC807_14580).

[Reaction sequence 4]
1. 5-Phospho-alpha-D-ribose 1-diphosphate => 1-(5-Phospho-D-ribosyl)-ATP. 1-(5-Phospho-D-ribosyl)-ATP + Diphosphate <=> ATP + 5-Phospho-alpha-D-ribose 1-diphosphate (R01071, EC 2.4.2.17). Catalysed by ATP phosphoribosyltransferase: IC807_11495; ATP phosphoribosyltransferase regulatory subunit: IC807_11500.
2. 1-(5-Phospho-D-ribosyl)-ATP => Phosphoribosyl-AMP. 1-(5-Phospho-D-ribosyl)-ATP + H2O <=> Phosphoribosyl-AMP + Diphosphate (R04035, EC 3.6.1.31). Catalysed by phosphoribosyl-AMP cyclohydrolase / phosphoribosyl-ATP pyrophosphohydrolase: IC807_11465.
3. Phosphoribosyl-AMP => 5-(5-Phospho-D-ribosylaminoformimino)-1-(5-phosphoribosyl)-imidazole-4-carboxamide. Phosphoribosyl-AMP + H2O <=> 5-(5-Phospho-D-ribosylaminoformimino)-1-(5-phosphoribosyl)-imidazole-4-carboxamide (R04037, EC 3.5.4.19). Catalysed by phosphoribosyl-AMP cyclohydrolase / phosphoribosyl-ATP pyrophosphohydrolase: IC807_11465.
4. 5-(5-Phospho-D-ribosylaminoformimino)-1-(5-phosphoribosyl)-imidazole-4-carboxamide <=> N-(5'-Phospho-D-1'-ribulosylformimino)-5-amino-1-(5''-phospho-D-ribosyl)-4-imidazolecarboxamide (R04640, EC 5.3.1.16). Catalysed by phosphoribosylformimino-5-aminoimidazole carboxamide ribotide isomerase: hisA (IC807_11475).
5. N-(5'-Phospho-D-1'-ribulosylformimino)-5-amino-1-(5''-phospho-D-ribosyl)-4-imidazolecarboxamide => D-erythro-1-(Imidazol-4-yl)glycerol 3-phosphate. N-(5'-Phospho-D-1'-ribulosylformimino)-5-amino-1-(5''-phospho-D-ribosyl)-4-imidazolecarboxamide + L-Glutamine <=> D-erythro-1-(Imidazol-4-yl)glycerol 3-phosphate + 1-(5'-Phosphoribosyl)-5-amino-4-imidazolecarboxamide + L-Glutamate (R04558, EC 4.3.2.10). Catalysed by imidazole glycerol-phosphate synthase subunit HisF: hisF (IC807_11470); imidazole glycerol-phosphate synthase subunit HisH: hisH (IC807_11480).
6. D-erythro-1-(Imidazol-4-yl)glycerol 3-phosphate => 3-(Imidazol-4-yl)-2-oxopropyl phosphate. D-erythro-1-(Imidazol-4-yl)glycerol 3-phosphate <=> 3-(Imidazol-4-yl)-2-oxopropyl phosphate + H2O (R03457, EC 4.2.1.19). Catalysed by imidazoleglycerol-phosphate dehydratase: hisB (IC807_11485).
7. 3-(Imidazol-4-yl)-2-oxopropyl phosphate => L-Histidinol phosphate. L-Histidinol phosphate + 2-Oxoglutarate <=> 3-(Imidazol-4-yl)-2-oxopropyl phosphate + L-Glutamate (R03243, EC 2.6.1.9). Catalysed by histidinol-phosphate aminotransferase: IC807_07145.
8. L-Histidinol phosphate => L-Histidinol. L-Histidinol phosphate + H2O <=> L-Histidinol + Orthophosphate (R03013, EC 3.1.3.15). Catalysed by histidinol-phosphatase (PHP family): IC807_07405, hisJ (IC807_10175).
9. L-Histidinol => L-Histidinal. L-Histidinol + NAD+ <=> L-Histidinal + NADH + H+ (R03012, EC 1.1.1.23). Catalysed by histidinol dehydrogenase: hisD (IC807_11490).
10. L-Histidinal => L-Histidine. L-Histidinal + H2O + NAD+ <=> L-Histidine + NADH + H+ (R01163, EC 1.1.1.23). Catalysed by histidinol dehydrogenase: hisD.

[Reaction sequence 5]
1. Phosphoenolpyruvate + D-Erythrose 4-phosphate => 2-Dehydro-3-deoxy-D-arabino-heptonate 7-phosphate. Phosphoenolpyruvate + D-Erythrose 4-phosphate + H2O <=> 2-Dehydro-3-deoxy-D-arabino-heptonate 7-phosphate + Orthophosphate (R01826, EC 2.5.1.54). Catalysed by 3-deoxy-7-phosphoheptulonate synthase / chorismate mutase: IC807_10230.
2. 2-Dehydro-3-deoxy-D-arabino-heptonate 7-phosphate => 3-Dehydroquinate. 2-Dehydro-3-deoxy-D-arabino-heptonate 7-phosphate <=> 3-Dehydroquinate + Orthophosphate (R03083, EC 4.2.3.4). Catalysed by 3-dehydroquinate synthase: IC807_07185.
3. 3-Dehydroquinate => 3-Dehydroshikimate. 3-Dehydroquinate <=> 3-Dehydroshikimate + H2O (R03084, EC 4.2.1.10). Catalysed by 3-dehydroquinate dehydratase I: IC807_06270.
4. 3-Dehydroshikimate => Shikimate. Shikimate + NADP+ <=> 3-Dehydroshikimate + NADPH + H+ (R02413, EC 1.1.1.25). Catalysed by shikimate dehydrogenase: IC807_08765.
5. Shikimate => Shikimate 3-phosphate. ATP + Shikimate <=> ADP + Shikimate 3-phosphate (R02412, EC 2.7.1.71). Catalysed by shikimate kinase: IC807_06255.
6. Shikimate 3-phosphate => 5-O-(1-Carboxyvinyl)-3-phosphoshikimate. Phosphoenolpyruvate + Shikimate 3-phosphate <=> Orthophosphate + 5-O-(1-Carboxyvinyl)-3-phosphoshikimate (R03460, EC 2.5.1.19). Catalysed by 3-phosphoshikimate 1-carboxyvinyltransferase: aroA (IC807_07135).
7. 5-O-(1-Carboxyvinyl)-3-phosphoshikimate => Chorismate. 5-O-(1-Carboxyvinyl)-3-phosphoshikimate <=> Chorismate + Orthophosphate (R01714, EC 4.2.3.5). Catalysed by chorismate synthase: aroC (IC807_07190).

[Reaction sequence 6]
1. Glycerone phosphate <=> D-Glyceraldehyde 3-phosphate. D-Glyceraldehyde 3-phosphate <=> Glycerone phosphate (R01015, EC 5.3.1.1). Catalysed by triosephosphate isomerase (TIM): IC807_11385.
2. D-Glyceraldehyde 3-phosphate <=> 3-Phospho-D-glyceroyl phosphate. D-Glyceraldehyde 3-phosphate + Orthophosphate + NAD+ <=> 3-Phospho-D-glyceroyl phosphate + NADH + H+ (R01061, EC 1.2.1.12, 1.2.1.59). Catalysed by glyceraldehyde 3-phosphate dehydrogenase (phosphorylating): gap (IC807_11395); glyceraldehyde-3-phosphate dehydrogenase (NAD(P)+) (phosphorylating): IC807_09850. Alternatively: D-Glyceraldehyde 3-phosphate + Orthophosphate + NADP+ <=> 3-Phospho-D-glyceroyl phosphate + NADPH + H+ (R01063, EC 1.2.1.59). Catalysed by glyceraldehyde-3-phosphate dehydrogenase (NAD(P)+) (phosphorylating): IC807_09850.
3. 3-Phospho-D-glyceroyl phosphate <=> 3-Phospho-D-glycerate. ATP + 3-Phospho-D-glycerate <=> ADP + 3-Phospho-D-glyceroyl phosphate (R01512, EC 2.7.2.3). Catalysed by phosphoglycerate kinase: IC807_11390.
4. 3-Phospho-D-glycerate <=> 2-Phospho-D-glycerate. 2-Phospho-D-glycerate <=> 3-Phospho-D-glycerate (R01518, EC 5.4.2.12). Catalysed by 2,3-bisphosphoglycerate-independent phosphoglycerate mutase: IC807_11380.
5. 2-Phospho-D-glycerate <=> Phosphoenolpyruvate. 2-Phospho-D-glycerate <=> Phosphoenolpyruvate + H2O (R00658, EC 4.2.1.11). Catalysed by enolase 1/2/3: eno (IC807_11375).
6. Phosphoenolpyruvate => Pyruvate. ATP + Pyruvate <=> ADP + Phosphoenolpyruvate (R00200, EC 2.7.1.40). Catalysed by pyruvate kinase: pyk (IC807_09910), IC807_11245.

[Reaction sequence 7]
1. L-Methionine => S-Adenosyl-L-methionine. Orthophosphate + Diphosphate + S-Adenosyl-L-methionine <=> ATP + L-Methionine + H2O (R00177, EC 2.5.1.6). Catalysed by S-adenosylmethionine synthetase: IC807_10405.
2. S-Adenosyl-L-methionine <=> S-Adenosyl-L-homocysteine (R10404, EC 2.1.1.-). Catalysed by putative AdoMet-dependent methyltransferase: IC807_08855.
3. S-Adenosyl-L-homocysteine => S-Ribosyl-L-homocysteine. S-Adenosyl-L-homocysteine + H2O <=> S-Ribosyl-L-homocysteine + Adenine (R00194, EC 3.2.2.9). Catalysed by adenosylhomocysteine nucleosidase: mtnN (IC807_08850).
4. S-Ribosyl-L-homocysteine => L-Homocysteine. S-Ribosyl-L-homocysteine <=> (S)-4,5-Dihydroxypentane-2,3-dione + L-Homocysteine (R01291, EC 4.4.1.21). Catalysed by S-ribosylhomocysteine lyase: IC807_10470.
5. L-Homocysteine => L-Cystathionine. O-Acetyl-L-serine + L-Homocysteine <=> L-Cystathionine + Acetate (R10305, EC 2.5.1.134). Catalysed by cystathionine beta-synthase (O-acetyl-L-serine): IC807_08845.
6. L-Cystathionine => L-Cysteine. L-Cystathionine + H2O <=> L-Cysteine + Ammonia + 2-Oxobutanoate (R01001, EC 4.4.1.1). Catalysed by cystathionine gamma-lyase / homocysteine desulfhydrase: IC807_08840.

[Reaction sequence 8]
1. L-Glutamate => N-Acetyl-L-glutamate. Acetyl-CoA + L-Glutamate <=> CoA + N-Acetyl-L-glutamate (R00259, EC 2.3.1.1). Catalysed by amino-acid N-acetyltransferase: IC807_12460; glutamate N-acetyltransferase / amino-acid N-acetyltransferase: argJ (IC807_17590).
2. N-Acetyl-L-glutamate => N-Acetyl-L-glutamate 5-phosphate. ATP + N-Acetyl-L-glutamate <=> ADP + N-Acetyl-L-glutamate 5-phosphate (R02649, EC 2.7.2.8). Catalysed by acetylglutamate kinase: argB (IC807_17595).
3. N-Acetyl-L-glutamate 5-phosphate => N-Acetyl-L-glutamate 5-semialdehyde. N-Acetyl-L-glutamate 5-semialdehyde + Orthophosphate + NADP+ <=> N-Acetyl-L-glutamate 5-phosphate + NADPH + H+ (R03443, EC 1.2.1.38). Catalysed by N-acetyl-gamma-glutamyl-phosphate reductase: IC807_17585.
4. N-Acetyl-L-glutamate 5-semialdehyde => N-Acetylornithine. N-Acetylornithine + 2-Oxoglutarate <=> N-Acetyl-L-glutamate 5-semialdehyde + L-Glutamate (R02283, EC 2.6.1.11). Catalysed by acetylornithine/N-succinyldiaminopimelate aminotransferase: IC807_17600.
5. N-Acetylornithine => L-Ornithine. N-Acetylornithine + L-Glutamate <=> L-Ornithine + N-Acetyl-L-glutamate (R02282, EC 2.3.1.35). Catalysed by glutamate N-acetyltransferase / amino-acid N-acetyltransferase: argJ.

[Reaction sequence 9]
1. D-Fructose 6-phosphate + D-Glyceraldehyde 3-phosphate <=> D-Erythrose 4-phosphate + D-Xylulose 5-phosphate (R01067, EC 2.2.1.1). Catalysed by transketolase: tkt (IC807_02280).
2. D-Erythrose 4-phosphate + D-Fructose 6-phosphate <=> Sedoheptulose 7-phosphate + D-Glyceraldehyde 3-phosphate. Sedoheptulose 7-phosphate + D-Glyceraldehyde 3-phosphate <=> D-Erythrose 4-phosphate + D-Fructose 6-phosphate (R08575, EC 2.2.1.2). Catalysed by transaldolase: fsa (IC807_12960).
3. Sedoheptulose 7-phosphate + D-Glyceraldehyde 3-phosphate <=> D-Ribose 5-phosphate + D-Xylulose 5-phosphate (R01641, EC 2.2.1.1). Catalysed by transketolase: tkt.
4. D-Xylulose 5-phosphate <=> D-Ribulose 5-phosphate. D-Ribulose 5-phosphate <=> D-Xylulose 5-phosphate (R01529, EC 5.1.3.1). Catalysed by ribulose-phosphate 3-epimerase: IC807_01495.
5. D-Ribulose 5-phosphate <=> D-Ribose 5-phosphate. D-Ribose 5-phosphate <=> D-Ribulose 5-phosphate (R01056, EC 5.3.1.6). Catalysed by ribose 5-phosphate isomerase B: rpiB (IC807_12885).

[Reaction sequence 10]
1. D-Ribulose 5-phosphate + Formaldehyde <=> D-arabino-Hex-3-ulose 6-phosphate (R05338, EC 4.1.2.43). Catalysed by 3-hexulose-6-phosphate synthase: hxlA (IC807_06470).
2. D-arabino-Hex-3-ulose 6-phosphate <=> D-Fructose 6-phosphate (R05339, EC 5.3.1.27). Catalysed by 6-phospho-3-hexuloisomerase: hxlB (IC807_06465).
3. D-Fructose 6-phosphate <=> D-Fructose 1,6-bisphosphate. ATP + D-Fructose 6-phosphate <=> ADP + D-Fructose 1,6-bisphosphate (R00756, EC 2.7.1.11). Catalysed by 6-phosphofructokinase 1: pfkA (IC807_09915).
4. D-Fructose 1,6-bisphosphate <=> D-Glyceraldehyde 3-phosphate. D-Fructose 1,6-bisphosphate <=> Glycerone phosphate + D-Glyceraldehyde 3-phosphate (R01068, EC 4.1.2.13). Catalysed by fructose-bisphosphate aldolase, class II: IC807_12965.

[Reaction sequence 11]
1. Oxaloacetate + Acetyl-CoA => Citrate. Citrate + CoA <=> Acetyl-CoA + H2O + Oxaloacetate (R00351, EC 2.3.3.5). Catalysed by 2-methylcitrate synthase: citZ (IC807_09895).
2. Citrate => Isocitrate. Citrate <=> cis-Aconitate + H2O (R01325, EC 4.2.1.3). Catalysed by aconitate hydratase A / 2-methylisocitrate dehydratase: acnA (IC807_02355). Then: Isocitrate <=> cis-Aconitate + H2O (R01900, EC 4.2.1.3). Catalysed by aconitate hydratase A / 2-methylisocitrate dehydratase: acnA. Alternatively: Citrate <=> Isocitrate (R01324, EC 4.2.1.3). Catalysed by aconitate hydratase A / 2-methylisocitrate dehydratase: acnA.
3. Isocitrate => 2-Oxoglutarate. Isocitrate + NADP+ <=> Oxalosuccinate + NADPH + H+ (R01899, EC 1.1.1.42). Catalysed by isocitrate dehydrogenase: icd (IC807_09890). Then: Oxalosuccinate <=> 2-Oxoglutarate + CO2 (R00268, EC 1.1.1.42). Catalysed by isocitrate dehydrogenase: icd. Alternatively: Isocitrate + NADP+ <=> 2-Oxoglutarate + CO2 + NADPH + H+ (R00267, EC 1.1.1.42). Catalysed by isocitrate dehydrogenase: icd.

[Reaction sequence 12]
1. L-Glutamate => L-Glutamyl 5-phosphate. ATP + L-Glutamate <=> ADP + L-Glutamyl 5-phosphate (R00239, EC 2.7.2.11). Catalysed by glutamate 5-kinase: IC807_06220.
2. L-Glutamyl 5-phosphate => L-Glutamate 5-semialdehyde. L-Glutamate 5-semialdehyde + Orthophosphate + NADP+ <=> L-Glutamyl 5-phosphate + NADPH + H+ (R03313, EC 1.2.1.41). Catalysed by glutamate-5-semialdehyde dehydrogenase: IC807_06225.
3. L-Glutamate 5-semialdehyde => (S)-1-Pyrroline-5-carboxylate. L-Glutamate 5-semialdehyde <=> (S)-1-Pyrroline-5-carboxylate + H2O (R03314). Non-enzymatic.
4. (S)-1-Pyrroline-5-carboxylate => L-Proline. L-Proline + NADP+ <=> (S)-1-Pyrroline-5-carboxylate + NADPH + H+ (R01251, EC 1.5.1.2). Catalysed by pyrroline-5-carboxylate reductase: proI (IC807_07760).

[Reaction sequence 13]
1. Carbamoyl phosphate + L-Ornithine => L-Citrulline. Carbamoyl phosphate + L-Ornithine <=> Orthophosphate + L-Citrulline (R01398, EC 2.1.3.3). Catalysed by ornithine carbamoyltransferase: argF (IC807_17615).
2. L-Citrulline + L-Aspartate => N-(L-Arginino)succinate. ATP + L-Citrulline + L-Aspartate <=> AMP + Diphosphate + N-(L-Arginino)succinate (R01954, EC 6.3.4.5). Catalysed by argininosuccinate synthase: IC807_10000.
3. N-(L-Arginino)succinate => L-Arginine + Fumarate. N-(L-Arginino)succinate <=> Fumarate + L-Arginine (R01086, EC 4.3.2.1). Catalysed by argininosuccinate lyase: argH (IC807_09995).

[Reaction sequence 14]
1. L-Serine => O-Acetyl-L-serine. L-Serine + Acetyl-CoA <=> O-Acetyl-L-serine + CoA (R00586, EC 2.3.1.30). Catalysed by serine O-acetyltransferase: cysE (IC807_14020).
2. O-Acetyl-L-serine + Hydrogen sulfide => L-Cysteine. O-Acetyl-L-serine + Hydrogen sulfide <=> L-Cysteine + Acetate (R00897, EC 2.5.1.47). Catalysed by cysteine synthase: cysK (IC807_03660), cysK (IC807_13865).

[Reaction sequence 15 (genes listed for only part of it)]
1. L-Aspartate => 4-Phospho-L-aspartate. Reaction R00480 (dapG, IC807_12045), as in step 1 of reaction sequence 2.
2. 4-Phospho-L-aspartate => L-Aspartate 4-semialdehyde. Reaction R02291 (asd), as in step 2 of reaction sequence 2.
3. L-Aspartate 4-semialdehyde => (2S,4S)-4-Hydroxy-2,3,4,5-tetrahydrodipicolinate. Reaction R10147 (dapA, hpaI), as in step 3 of reaction sequence 2.
4. (2S,4S)-4-Hydroxy-2,3,4,5-tetrahydrodipicolinate => 2,3,4,5-Tetrahydrodipicolinate. Reaction R04198 (IC807_07080), as in step 4 of reaction sequence 2. Alternatively: Reaction R04199 (IC807_07080), as in step 4 of reaction sequence 2.
5. 2,3,4,5-Tetrahydrodipicolinate => N-Succinyl-2-L-amino-6-oxoheptanedioate. Reaction R04365. No gene is listed for this step.
6. N-Succinyl-2-L-amino-6-oxoheptanedioate => N-Succinyl-LL-2,6-diaminoheptanedioate. N-Succinyl-LL-2,6-diaminoheptanedioate + 2-Oxoglutarate <=> N-Succinyl-2-L-amino-6-oxoheptanedioate + L-Glutamate (R04475, EC 2.6.1.17). Catalysed by acetylornithine/N-succinyldiaminopimelate aminotransferase: IC807_17600.
7. N-Succinyl-LL-2,6-diaminoheptanedioate => LL-2,6-Diaminoheptanedioate. N-Succinyl-LL-2,6-diaminoheptanedioate + H2O <=> Succinate + LL-2,6-Diaminoheptanedioate (R02734, EC 3.5.1.18). Catalysed by succinyl-diaminopimelate desuccinylase: pepV (IC807_10325).
8. LL-2,6-Diaminoheptanedioate => meso-2,6-Diaminoheptanedioate. Reaction R02735 (IC807_10930), as in step 8 of reaction sequence 2.
9. meso-2,6-Diaminoheptanedioate => L-Lysine. Reaction R00451 (lysA), as in step 9 of reaction sequence 2.

[Reaction sequence 16]
1. Chorismate => Anthranilate. Chorismate + Ammonia <=> Anthranilate + Pyruvate + H2O (R00985, EC 4.1.3.27). Catalysed by anthranilate synthase component I: IC807_07175. Alternatively: Chorismate + L-Glutamine <=> Anthranilate + Pyruvate + L-Glutamate (R00986, EC 4.1.3.27). Catalysed by anthranilate synthase component I: IC807_07175.
2. Anthranilate => N-(5-Phospho-D-ribosyl)anthranilate. N-(5-Phospho-D-ribosyl)anthranilate + Diphosphate <=> Anthranilate + 5-Phospho-alpha-D-ribose 1-diphosphate (R01073, EC 2.4.2.18). Catalysed by anthranilate phosphoribosyltransferase: trpD (IC807_07170).
3. N-(5-Phospho-D-ribosyl)anthranilate <=> 1-(2-Carboxyphenylamino)-1-deoxy-D-ribulose 5-phosphate (R03509, EC 5.3.1.24). Catalysed by phosphoribosylanthranilate isomerase: IC807_07160.
4. 1-(2-Carboxyphenylamino)-1-deoxy-D-ribulose 5-phosphate => Indoleglycerol phosphate. 1-(2-Carboxyphenylamino)-1-deoxy-D-ribulose 5-phosphate <=> Indoleglycerol phosphate + CO2 + H2O (R03508, EC 4.1.1.48). Catalysed by indole-3-glycerol phosphate synthase: trpC (IC807_07165).
5. Indoleglycerol phosphate => L-Tryptophan. L-Serine + Indoleglycerol phosphate <=> L-Tryptophan + D-Glyceraldehyde 3-phosphate + H2O (R02722, EC 4.2.1.20). Catalysed by tryptophan synthase alpha chain: IC807_07150; tryptophan synthase beta chain: trpB (IC807_06495), trpB (IC807_07155).

[Reaction sequence 17]
1. Chorismate <=> Prephenate (R01715, EC 5.4.99.5). Catalysed by chorismate mutase: aroH (IC807_07180); chorismate mutase: IC807_09165; 3-deoxy-7-phosphoheptulonate synthase / chorismate mutase: IC807_10230.
2. Prephenate => Phenylpyruvate. Prephenate <=> Phenylpyruvate + H2O + CO2 (R01373, EC 4.2.1.51). Catalysed by prephenate dehydratase: pheA (IC807_09160).
3. Phenylpyruvate => L-Phenylalanine. L-Phenylalanine + 2-Oxoglutarate <=> Phenylpyruvate + L-Glutamate (R00694, EC 2.6.1.1, 2.6.1.9). Catalysed by aspartate aminotransferase: IC807_07020; histidinol-phosphate aminotransferase: IC807_07145.

[Reaction sequence 18]
1. Chorismate => Prephenate. Reaction R01715 (aroH, IC807_09165, IC807_10230), as in step 1 of reaction sequence 17.
2. Prephenate => 3-(4-Hydroxyphenyl)pyruvate. Prephenate + NAD+ <=> 3-(4-Hydroxyphenyl)pyruvate + CO2 + NADH + H+ (R01728, EC 1.3.1.12). Catalysed by prephenate dehydrogenase: IC807_07140.
3. 3-(4-Hydroxyphenyl)pyruvate => L-Tyrosine. L-Tyrosine + 2-Oxoglutarate <=> 3-(4-Hydroxyphenyl)pyruvate + L-Glutamate (R00734, EC 2.6.1.1, 2.6.1.9). Catalysed by aspartate aminotransferase: IC807_07020; histidinol-phosphate aminotransferase: IC807_07145.

[Reaction sequence 19 (genes listed for only part of it)]
1. Pyruvate => (R)-2-Methylmalate. Reaction R07399. No gene is listed for this step.
2. (R)-2-Methylmalate => 2-Methylmaleate. (R)-2-Methylmalate <=> 2-Methylmaleate + H2O (R03896, EC 4.2.1.35). Catalysed by 3-isopropylmalate/(R)-2-methylmalate dehydratase large subunit: leuC (IC807_09420); 3-isopropylmalate/(R)-2-methylmalate dehydratase small subunit: leuD (IC807_09415).
3. 2-Methylmaleate => D-erythro-3-Methylmalate. 2-Methylmaleate + H2O <=> D-erythro-3-Methylmalate (R03898, EC 4.2.1.35). Catalysed by 3-isopropylmalate/(R)-2-methylmalate dehydratase large subunit: leuC; 3-isopropylmalate/(R)-2-methylmalate dehydratase small subunit: leuD.
4. D-erythro-3-Methylmalate => 2-Oxobutanoate. 2-Oxobutanoate + CO2 + NADH + H+ <=> D-erythro-3-Methylmalate + NAD+ (R00994, EC 1.1.1.85). Catalysed by 3-isopropylmalate dehydrogenase: leuB (IC807_09425).

[Reaction sequence 20 (genes listed for only part of it)]
1. 3-Phospho-D-glycerate <=> 3-Phosphonooxypyruvate. 3-Phospho-D-glycerate + NAD+ <=> 3-Phosphonooxypyruvate + NADH + H+ (R01513, EC 1.1.1.95). Catalysed by D-3-phosphoglycerate dehydrogenase / 2-oxoglutarate reductase: IC807_07400.
2. 3-Phosphonooxypyruvate <=> O-Phospho-L-serine. O-Phospho-L-serine + 2-Oxoglutarate <=> 3-Phosphonooxypyruvate + L-Glutamate (R04173, EC 2.6.1.52). Catalysed by phosphoserine aminotransferase: serC (IC807_16795).
3. O-Phospho-L-serine => L-Serine. Reaction R00582. No gene is listed for this step.

[Further reactions]
2,3,4,5-Tetrahydrodipicolinate => LL-2,6-Diaminoheptanedioate. LL-2,6-Diaminoheptanedioate + 2-Oxoglutarate <=> 2,3,4,5-Tetrahydrodipicolinate + L-Glutamate + H2O (R07613, EC 2.6.1.83). Catalysed by LL-diaminopimelate aminotransferase: IC807_05055, IC807_15550.
L-Threonine => 2-Oxobutanoate. L-Threonine <=> 2-Oxobutanoate + Ammonia (R00996, EC 4.3.1.19). Catalysed by threonine dehydratase: IC807_04020, ilvA (IC807_05025).
L-Arginine => L-Ornithine + Urea. L-Arginine + H2O <=> L-Ornithine + Urea (R00551, EC 3.5.3.1). Catalysed by arginase: rocF (IC807_14390).
O-Phospho-L-homoserine => L-Threonine. O-Phospho-L-homoserine + H2O <=> L-Threonine + Orthophosphate (R01466, EC 4.2.3.1). Catalysed by threonine synthase: IC807_04970, IC807_10960.
L-Arogenate => L-Phenylalanine. L-Arogenate <=> L-Phenylalanine + H2O + CO2 (R00691, EC 4.2.1.51). Catalysed by prephenate dehydratase: pheA.
D-Ribose 5-phosphate => 5-Phospho-alpha-D-ribose 1-diphosphate. ATP + D-Ribose 5-phosphate <=> AMP + 5-Phospho-alpha-D-ribose 1-diphosphate (R01049, EC 2.7.6.1). Catalysed by ribose-phosphate pyrophosphokinase: IC807_13750.
Pyruvate => Oxaloacetate. ATP + Pyruvate + HCO3- <=> ADP + Orthophosphate + Oxaloacetate (R00344, EC 6.4.1.1). Catalysed by pyruvate carboxylase: pyc (IC807_01060).
3-Methyl-2-oxobutanoic acid => alpha-Isopropylmalate. alpha-Isopropylmalate + CoA <=> Acetyl-CoA + 3-Methyl-2-oxobutanoic acid + H2O (R01213, EC 2.3.3.13). Catalysed by 2-isopropylmalate synthase: IC807_09430.
alpha-Isopropylmalate => (2R,3S)-3-Isopropylmalate. (2R,3S)-3-Isopropylmalate <=> alpha-Isopropylmalate (R10170, EC 4.2.1.33). Catalysed by 3-isopropylmalate/(R)-2-methylmalate dehydratase large subunit: leuC; 3-isopropylmalate/(R)-2-methylmalate dehydratase small subunit: leuD.
(2R,3S)-3-Isopropylmalate => 4-Methyl-2-oxopentanoate. (2R,3S)-3-Isopropylmalate + NAD+ <=> 4-Methyl-2-oxopentanoate + CO2 + NADH + H+ (R10052, EC 1.1.1.85). Catalysed by 3-isopropylmalate dehydrogenase: leuB.
L-Aspartate <=> Oxaloacetate. L-Aspartate + 2-Oxoglutarate <=> Oxaloacetate + L-Glutamate (R00355, EC 2.6.1.1). Catalysed by aspartate aminotransferase: IC807_07020.
L-Aspartate => L-Asparagine. ATP + L-Aspartate + L-Glutamine + H2O <=> AMP + Diphosphate + L-Asparagine + L-Glutamate (R00578, EC 6.3.5.4). Catalysed by asparagine synthase (glutamine-hydrolysing): asnB (IC807_00335), asnB (IC807_17050).
L-Glutamate => L-Glutamine. ATP + L-Glutamate + Ammonia <=> ADP + Orthophosphate + L-Glutamine (R00253, EC 6.3.1.2). Catalysed by glutamine synthetase: glnA (IC807_02255), glnA (IC807_04255).
L-Glutamine => L-Glutamate. 2 L-Glutamate + NADP+ <=> L-Glutamine + 2-Oxoglutarate + NADPH + H+ (R00114, EC 1.4.1.13). Catalysed by glutamate synthase (NADPH) large chain: gltB (IC807_03015); glutamate synthase (NADPH) small chain: IC807_03020.
Glycine <=> L-Serine. 5,10-Methylenetetrahydrofolate + Glycine + H2O <=> Tetrahydrofolate + L-Serine (R00945, EC 2.1.2.1). Catalysed by glycine hydroxymethyltransferase: IC807_12875.
L-Serine => Pyruvate. L-Serine <=> Pyruvate + Ammonia (R00220, EC 4.3.1.17, 4.3.1.19). Catalysed by L-serine dehydratase: sdaAB (IC807_01525), sdaAA (IC807_01530); threonine dehydratase: IC807_04020, ilvA.
(S)-1-Pyrroline-5-carboxylate => L-Proline. L-Proline + NAD+ <=> (S)-1-Pyrroline-5-carboxylate + NADH + H+ (R01248, EC 1.5.1.2). Catalysed by pyrroline-5-carboxylate reductase: proI.
O-Phospho-L-serine => L-Cysteine. O-Phospho-L-serine + Hydrogen sulfide <=> L-Cysteine + Orthophosphate (R07274, EC 2.5.1.47). Catalysed by cysteine synthase: cysK.
L-Histidinol => L-Histidine. L-Histidinol + 2 NAD+ + H2O <=> L-Histidine + 2 NADH + 2 H+ (R01158, EC 1.1.1.23). Catalysed by histidinol dehydrogenase: hisD.
L-Leucine <=> 4-Methyl-2-oxopentanoate. L-Leucine + 2-Oxoglutarate <=> 4-Methyl-2-oxopentanoate + L-Glutamate (R01090, EC 2.6.1.42). Catalysed by branched-chain amino acid aminotransferase: ilvE.

The pathway described above: Biosynthesis of amino acids - Geobacillus zalihae
KEGG pathway gza01230
Class: Pathway map

This map presents a modular architecture of the biosynthesis pathways of twenty amino acids, which may be viewed as consisting of the core part and its extensions. The core part is the KEGG module for conversion of three-carbon compounds from glyceraldehyde-3P to pyruvate, together with the pathways around serine and glycine. This KEGG module is the most conserved one in the KEGG MODULE database and is found in almost all the completely sequenced genomes. The extensions are the pathways containing the reaction modules RM001, RM033, RM032, and RM002 for biosynthesis of branched-chain amino acids (left) and basic amino acids (bottom), and the pathways for biosynthesis of histidine and aromatic amino acids (top right). It is interesting to note that the so-called essential amino acids that cannot be synthesized in human and other organisms generally appear in these extensions. Furthermore, the bottom extension of basic amino acids appears to be most divergent containing multiple pathways for lysine biosynthesis and multiple gene sets for arginine biosynthesis.

[Modules complete in this genome]
Lysine biosynthesis, DAP aminotransferase pathway, aspartate => lysine (M00527)
Valine/isoleucine biosynthesis, pyruvate => valine / 2-oxobutanoate => isoleucine (M00019)
Cysteine biosynthesis, serine => cysteine (M00021)
Shikimate pathway, phosphoenolpyruvate + erythrose-4P => chorismate (M00022)
Histidine biosynthesis, PRPP => histidine (M00026)
Ornithine biosynthesis, glutamate => ornithine (M00028)
Formaldehyde assimilation, ribulose monophosphate pathway (M00345)
Citrate cycle, first carbon oxidation, oxaloacetate => 2-oxoglutarate (M00010)
Glycolysis, core module involving three-carbon compounds (M00002)
PRPP biosynthesis, ribose-5P => PRPP (M00005)
Lysine biosynthesis, acetyl-DAP pathway, aspartate => lysine (M00525)
Pentose phosphate pathway, non-oxidative phase, fructose-6P => ribose-5P (M00007)
Proline biosynthesis, glutamate => proline (M00015)
Methionine biosynthesis, aspartate => homoserine => methionine (M00017)
Threonine biosynthesis, aspartate => homoserine => threonine (M00018)
Isoleucine biosynthesis, threonine => 2-oxobutanoate => isoleucine (M00570)
Leucine biosynthesis, 2-oxoisovalerate => 2-oxoisocaproate (M00432)
Cysteine biosynthesis, methionine => cysteine (M00609)
Arginine biosynthesis, ornithine => arginine (M00844)
